One subsystem of Lactobacillus_reuteri_CF48_3A_ (opencobra/cobratoolbox), a genome-scale metabolic model of Limosilactobacillus reuteri CF48-3A: 114 reactions and 115 genes.

1. DM atp(c)
   Water + ATP => proton + hydrogenphosphate + ADP  (cytosol)

2. DNA replication
   => DNA replication  (cytosol)
   Genes: (525341.3.peg.1014 and 525341.3.peg.1656 and 525341.3.peg.1671 and 525341.3.peg.1946 and 525341.3.peg.1947 and 525341.3.peg.217 and 525341.3.peg.218 and 525341.3.peg.221 and 525341.3.peg.222 and 525341.3.peg.224 and 525341.3.peg.230 and 525341.3.peg.564 and 525341.3.peg.570 and 525341.3.peg.708 and 525341.3.peg.807 and 525341.3.peg.821 and 525341.3.peg.824 and 525341.3.peg.825 and 525341.3.peg.855 and 525341.3.peg.908 and 525341.3.peg.909 and 525341.3.peg.914 and 525341.3.peg.921 and 525341.3.peg.967) or (525341.3.peg.1014 and 525341.3.peg.1656 and 525341.3.peg.1671 and 525341.3.peg.1946 and 525341.3.peg.1947 and 525341.3.peg.217 and 525341.3.peg.218 and 525341.3.peg.221 and 525341.3.peg.222 and 525341.3.peg.224 and 525341.3.peg.230 and 525341.3.peg.564 and 525341.3.peg.570 and 525341.3.peg.807 and 525341.3.peg.821 and 525341.3.peg.824 and 525341.3.peg.825 and 525341.3.peg.855 and 525341.3.peg.908 and 525341.3.peg.909 and 525341.3.peg.914 and 525341.3.peg.921)

3. Protein biosynthesis
   => Protein biosynthesis  (cytosol)
   Genes: 525341.3.peg.1012 and 525341.3.peg.1013 and 525341.3.peg.1028 and 525341.3.peg.1033 and 525341.3.peg.1065 and 525341.3.peg.1085 and 525341.3.peg.1092 and 525341.3.peg.1226 and 525341.3.peg.1414 and 525341.3.peg.1500 and 525341.3.peg.1529 and 525341.3.peg.1533 and 525341.3.peg.1646 and 525341.3.peg.1652 and 525341.3.peg.1663 and 525341.3.peg.1670 and 525341.3.peg.1688 and 525341.3.peg.1690 and 525341.3.peg.1703 and 525341.3.peg.1704 and 525341.3.peg.1714 and 525341.3.peg.1828 and 525341.3.peg.1837 and 525341.3.peg.1942 and 525341.3.peg.1943 and 525341.3.peg.1944 and 525341.3.peg.1952 and 525341.3.peg.1953 and 525341.3.peg.1958 and 525341.3.peg.1960 and 525341.3.peg.1961 and 525341.3.peg.1962 and 525341.3.peg.1966 and 525341.3.peg.1967 and 525341.3.peg.1968 and 525341.3.peg.1969 and 525341.3.peg.1970 and 525341.3.peg.1971 and 525341.3.peg.1972 and 525341.3.peg.1973 and 525341.3.peg.1974 and 525341.3.peg.1975 and 525341.3.peg.1976 and 525341.3.peg.1977 and 525341.3.peg.1978 and 525341.3.peg.1979 and 525341.3.peg.1980 and 525341.3.peg.1981 and 525341.3.peg.1982 and 525341.3.peg.1983 and 525341.3.peg.1984 and 525341.3.peg.1985 and 525341.3.peg.1986 and 525341.3.peg.216 and 525341.3.peg.223 and 525341.3.peg.225 and 525341.3.peg.229 and 525341.3.peg.297 and 525341.3.peg.340 and 525341.3.peg.355 and 525341.3.peg.378 and 525341.3.peg.416 and 525341.3.peg.420 and 525341.3.peg.423 and 525341.3.peg.582 and 525341.3.peg.583 and 525341.3.peg.710 and 525341.3.peg.711 and 525341.3.peg.722 and 525341.3.peg.733 and 525341.3.peg.734 and 525341.3.peg.760 and 525341.3.peg.785 and 525341.3.peg.922 and 525341.3.peg.923 and 525341.3.peg.936 and 525341.3.peg.939 and 525341.3.peg.968 and 525341.3.peg.975

4. RNA transcription
   => RNA transcription  (cytosol)
   Genes: 525341.3.peg.1431 and 525341.3.peg.1649 and 525341.3.peg.1657 and 525341.3.peg.1707 and 525341.3.peg.1708 and 525341.3.peg.1959 and 525341.3.peg.215 and 525341.3.peg.237 and 525341.3.peg.238 and 525341.3.peg.809 and 525341.3.peg.920 and 525341.3.peg.965

Boundary reactions, cytosol, leaves the system: 2-Oxobutanoate; cardiolipin (tetratetradecanoyl, n-C14:0); cardiolipin (tetrahexadecanoyl, n-C16:0); cardiolipin (tetraoctadecanoyl, n-C18:0); cardiolipin (14-methyl-pentadecanoyl, iso-C16); Produced biomass.

Boundary reactions, cytosol, both ways: 4,5-dihydroxy-2,3-pentanedione; 5,6-Dimethylbenzimidazole.

Boundary reactions, extracellular space, leaves the system: Propane-1,3-diol; chenodeoxycholate; acetaldehyde; L-arabinose; Arsenobetaine; Cadmium; Cholate; carbon dioxide; crotonobetaine; Dextrin; 2-deoxy-D-ribose; galactitol; gamma-butyrobetaine; D-gluconate; glycine betaine; Hydrogen; Hg2+; indole-3-acetate; (R)-lactate; (S)-lactate; mannotriose (beta-1,4); Melibiose; D-Methionine; L-methionine-R-sulfoxide; L-Methionine Sulfoxide; Ammonium; Nitrate; O2; Lead; Raffinose; D-serine; Stachyose; Succinate; Taurine; Urea.

Boundary reactions, extracellular space, both ways: acetate; D-alanine; L-argininium(1+); L-asparagine; L-aspartate(1-); Biotin; calcium(2+); L-cysteinylglycine; Chloride; Co2+; Cu2+; L-cysteine; laurate; glycochenodeoxycholate; ethanol; Fe2+; Fe3+; D-Galactose; glycocholate; D-glucose; L-glutamine; L-glutamate(1-); Glycine; Glycerol; proton; Water; Hexadecanoate (n-C16:0); L-histidine; L-isoleucine; potassium; L-leucine; L-lysinium(1+); Maltose; L-methionine; magnesium; Mn2+; Sodium; Nicotinate; NMN; Nitrite; octadecanoate (n-C18:0); Ornithine; L-phenylalanine; hydrogenphosphate; (R)-Pantothenate; L-proline; Putrescine; Pyridoxal; Pyridoxine; D-ribose; Riboflavin; L-serine; sulfate; Spermidine; Sucrose; taurocholate; taurochenodeoxycholate; Thiamin; L-threonine; L-tryptophan; tetradecanoate (n-C14:0); L-tyrosine; uracil; L-valine; Xanthine; aldehydo-D-xylose; Zinc.

Subsystem: Exchange/demand reaction